A KEGG organism pathway
Organism: Streptococcus pneumoniae R6 (avirulent serotype 2) (Prokaryotes > Bacteria > Bacilli > Streptococcus)
Genes are placed on KEGG's reference pathway by orthology. The organism may not use every step.

[Reaction sequence 1 (genes listed for only part of it)]
Step 1: Malonyl-[acyl-carrier protein] => Malonyl-[acp] methyl ester. Reaction R09543. No gene is listed for this step.
Step 2: Malonyl-[acp] methyl ester => 3-Ketoglutaryl-[acp] methyl ester. Malonyl-[acp] methyl ester + Malonyl-[acyl-carrier protein] <=> 3-Ketoglutaryl-[acp] methyl ester + CO2 + Acyl-carrier protein (R10115, EC 2.3.1.179). Catalysed by 3-oxoacyl-[acyl-carrier-protein] synthase II: fabF (spr0382).
Step 3: 3-Ketoglutaryl-[acp] methyl ester => 3-Hydroxyglutaryl-[acp] methyl ester. 3-Ketoglutaryl-[acp] methyl ester + NADPH + H+ <=> 3-Hydroxyglutaryl-[acp] methyl ester + NADP+ (R10116, EC 1.1.1.100). Catalysed by 3-oxoacyl-[acyl-carrier protein] reductase: fabG (spr0381), fabG (spr0701).
Step 4: 3-Hydroxyglutaryl-[acp] methyl ester => Enoylglutaryl-[acp] methyl ester. 3-Hydroxyglutaryl-[acp] methyl ester <=> Enoylglutaryl-[acp] methyl ester + H2O (R10117, EC 4.2.1.59). Catalysed by 3-hydroxyacyl-[acyl-carrier-protein] dehydratase: fabZ (spr0384).
Step 5: Enoylglutaryl-[acp] methyl ester => Glutaryl-[acp] methyl ester. Reaction R10118. No gene is listed for this step.
Step 6: Glutaryl-[acp] methyl ester => 3-Ketopimeloyl-[acp] methyl ester. Glutaryl-[acp] methyl ester + Malonyl-[acyl-carrier protein] <=> 3-Ketopimeloyl-[acp] methyl ester + CO2 + Acyl-carrier protein (R10119, EC 2.3.1.179). Catalysed by 3-oxoacyl-[acyl-carrier-protein] synthase II: fabF.
Step 7: 3-Ketopimeloyl-[acp] methyl ester => 3-Hydroxypimeloyl-[acp] methyl ester. 3-Ketopimeloyl-[acp] methyl ester + NADPH + H+ <=> 3-Hydroxypimeloyl-[acp] methyl ester + NADP+ (R10120, EC 1.1.1.100). Catalysed by 3-oxoacyl-[acyl-carrier protein] reductase: fabG.
Step 8: 3-Hydroxypimeloyl-[acp] methyl ester => Enoylpimeloyl-[acp] methyl ester. 3-Hydroxypimeloyl-[acp] methyl ester <=> Enoylpimeloyl-[acp] methyl ester + H2O (R10121, EC 4.2.1.59). Catalysed by 3-hydroxyacyl-[acyl-carrier-protein] dehydratase: fabZ.
Step 9: Enoylpimeloyl-[acp] methyl ester => Pimeloyl-[acyl-carrier protein] methyl ester. Reaction R10122. No gene is listed for this step.
Step 10: Pimeloyl-[acyl-carrier protein] methyl ester => Pimeloyl-[acyl-carrier protein]. Reaction R09725. No gene is listed for this step.

[Further reactions]
Biotin => Biotinyl-5'-AMP. ATP + Biotin <=> Diphosphate + Biotinyl-5'-AMP (R01074, EC 6.3.4.15). Catalysed by BirA family transcriptional regulator, biotin operon repressor / biotin---[acetyl-CoA-carboxylase] ligase: birA (spr1715).
Biotinyl-5'-AMP => Holo-[carboxylase]. Biotinyl-5'-AMP + Apo-[carboxylase] <=> AMP + Holo-[carboxylase] (R05145, EC 6.3.4.15). Catalysed by BirA family transcriptional regulator, biotin operon repressor / biotin---[acetyl-CoA-carboxylase] ligase: birA.

Name of this pathway: Biotin metabolism - Streptococcus pneumoniae R6 (avirulent serotype 2)
KEGG pathway spr00780
Class: Metabolism > Metabolism of cofactors and vitamins
